One subsystem of NP_bin_17_pep (JianfengLiu1/Biohydrogen_GEMs_iMeta), a genome-scale metabolic model of an organism or community that the file does not name: 4 reactions and 3 genes.
The model file names no subsystems; reactions are grouped by the subsystem or pathway that their identifiers have in BiGG, VMH, KEGG or MetaCyc, so a group may be only a fragment of its pathway.

- CTP + D-Fructose 6-phosphate → CDP + D-Fructose 1,6-bisphosphate + H+ in the cytosol. CD6P, encoded by NP_bin_17_GM000644 or NP_bin_17_GM001494.
- D-Fructose 1-phosphate ⇌ Dihydroxyacetone phosphate + D-Glyceraldehyde in the cytosol. D Fructose 1 phosphate D glyceraldehyde 3 phosphate lyase (EC 4.1.2.13), encoded by NP_bin_17_GM001704.
- D-Fructose 6-phosphate + ITP → D-Fructose 1,6-bisphosphate + H+ + IDP in the cytosol. ID6P, encoded by NP_bin_17_GM000644 or NP_bin_17_GM001494.
- D-Fructose 6-phosphate + UTP → D-Fructose 1,6-bisphosphate + H+ + UDP in the cytosol. UTP:D-fructose-6-phosphate 1-phosphotransferase EC:2.7.1.11, encoded by NP_bin_17_GM000644 or NP_bin_17_GM001494.

Genes: NP_bin_17_GM000644, NP_bin_17_GM001494, NP_bin_17_GM001704

Subsystem: Fructose and mannose metabolism